Negativibacillus_faecipullorum_corn_gapFilled_adapted (ParkinsonLab/Chicken_microbiome): oleate biosynthesis IV (anaerobic)
Organism: an organism or community that the file does not name
30 reactions and 3 genes.

1. Butyryl-[acyl-carrier protein]:malonyl-CoA C-acyltransferase(decarboxylating, oxoacyl- and enoyl-reducing), EC 2.3.1.86
   H+ + NADH + But-2-enoyl-[acyl-carrier protein] -> NAD + Butyryl-ACP  (cytosol)
   Genes: k141_247_1691_747 or k141_720_459_1205

2. butyryl-[acyl-carrier protein]:malonyl-[acyl-carrier-protein] C-acyltransferase (decarboxylating), EC 2.3.1.179, 2.3.1.41
   H+ + Butyryl-ACP + Malonyl-acyl-carrierprotein- -> CO2 + 3-Oxohexanoyl-[acp] + ACP  (cytosol)
   Genes: k141_247_1691_747 or k141_720_459_1205 or k141_720_1245_2480

3. Dodecanoyl-[acyl-carrier protein]:malonyl-CoA C-acyltransferase(decarboxylating, oxoacyl- and enoyl-reducing), EC 2.3.1.86
   H+ + NADH + (2E)-Dodecenoyl-[acp] -> NAD + Dodecanoyl-ACP  (cytosol)
   Genes: k141_247_1691_747 or k141_720_459_1205

4. dodecanoyl-[acyl-carrier-protein]:malonyl-[acyl-carrier-protein] C-acyltransferase (decarboxylating), EC 2.3.1.179, 2.3.1.41
   H+ + Dodecanoyl-ACP + Malonyl-acyl-carrierprotein- -> CO2 + 3-oxotetradecanoyl-acp + ACP  (cytosol)
   Genes: k141_247_1691_747 or k141_720_459_1205 or k141_720_1245_2480

5. (3R)-3-Hydroxybutanoyl-[acyl-carrier-protein] hydro-lyase, EC 2.3.1.86
   D-3-Hydroxyhexanoyl-[acp] <-> H2O + (2E)-Hexenoyl-[acp]  (cytosol)
   Genes: k141_247_1691_747 or k141_720_459_1205

6. Hexanoyl-[acyl-carrier protein]:malonyl-CoA C-acyltransferase(decarboxylating, oxoacyl- and enoyl-reducing), EC 2.3.1.86
   H+ + NADH + (2E)-Hexenoyl-[acp] -> NAD + Hexanoyl-ACP  (cytosol)
   Genes: k141_247_1691_747 or k141_720_459_1205

7. hexanoyl-[acyl-carrier protein]:malonyl-[acyl-carrier-protein] C-acyltransferase (decarboxylating), EC 2.3.1.179, 2.3.1.41
   H+ + Hexanoyl-ACP + Malonyl-acyl-carrierprotein- -> CO2 + 3-oxooctanoyl-acp + ACP  (cytosol)
   Genes: k141_247_1691_747 or k141_720_459_1205 or k141_720_1245_2480

8. (3R)-3-Hydroxypalmitoyl-[acyl-carrier-protein] hydro-lyase, EC 2.3.1.86
   R-3-hydroxypalmitoyl-acyl-carrierprotein- <-> H2O + (2E)-Hexadecenoyl-[acp]  (cytosol)
   Genes: k141_247_1691_747 or k141_720_459_1205

9. Hexadecanoyl-[acyl-carrier protein]:malonyl-CoA C-acyltransferase(decarboxylating, oxoacyl- and enoyl-reducing), EC 2.3.1.86
   H+ + NADH + (2E)-Hexadecenoyl-[acp] -> NAD + hexadecanoyl-acp  (cytosol)
   Genes: k141_247_1691_747 or k141_720_459_1205

10. (3R)-3-Hydroxybutanoyl-[acyl-carrier-protein] hydro-lyase, EC 2.3.1.86
   (R)-3-Hydroxydecanoyl-[acyl-carrier protein] <-> H2O + (2E)-Decenoyl-[acp]  (cytosol)
   Genes: k141_247_1691_747 or k141_720_459_1205

11. Decanoyl-[acyl-carrier protein]:malonyl-CoA C-acyltransferase(decarboxylating, oxoacyl- and enoyl-reducing), EC 2.3.1.86
   H+ + NADH + (2E)-Decenoyl-[acp] -> NAD + Decanoyl-ACP  (cytosol)
   Genes: k141_247_1691_747 or k141_720_459_1205

12. Decanoyl-[acyl-carrier protein]:malonyl-[acyl-carrier-protein] C-acyltransferase (decarboxylating), EC 2.3.1.179, 2.3.1.41
   H+ + Decanoyl-ACP + Malonyl-acyl-carrierprotein- -> CO2 + 3-oxododecanoyl-acp + ACP  (cytosol)
   Genes: k141_247_1691_747 or k141_720_459_1205 or k141_720_1245_2480

13. (3R)-3-Hydroxybutanoyl-[acyl-carrier-protein] hydro-lyase, EC 2.3.1.86
   (R)-3-Hydroxyoctanoyl-[acyl-carrier protein] -> H2O + (2E)-Octenoyl-[acp]  (cytosol)
   Genes: k141_247_1691_747 or k141_720_459_1205

14. Octanoyl-[acyl-carrier protein]:malonyl-CoA C-acyltransferase(decarboxylating, oxoacyl- and enoyl-reducing), EC 2.3.1.86
   H+ + NADH + (2E)-Octenoyl-[acp] -> NAD + Octanoyl-ACP  (cytosol)
   Genes: k141_247_1691_747 or k141_720_459_1205

15. Octanoyl-[acyl-carrier protein]:malonyl-[acyl-carrier-protein] C-acyltransferase (decarboxylating), EC 2.3.1.179, 2.3.1.41
   H+ + Octanoyl-ACP + Malonyl-acyl-carrierprotein- -> CO2 + 3-oxodecanoyl-acp + ACP  (cytosol)
   Genes: k141_247_1691_747 or k141_720_459_1205 or k141_720_1245_2480

16. (3R)-3-Hydroxypalmitoyl-[acyl-carrier-protein] hydro-lyase, EC 2.3.1.86
   HMA <-> H2O + (2E)-Tetradecenoyl-[acp]  (cytosol)
   Genes: k141_247_1691_747 or k141_720_459_1205

17. Tetradecanoyl-[acyl-carrier protein]:malonyl-CoA C-acyltransferase(decarboxylating, oxoacyl- and enoyl-reducing), EC 2.3.1.86
   H+ + NADH + (2E)-Tetradecenoyl-[acp] -> NAD + Myristoyl-ACP  (cytosol)
   Genes: k141_247_1691_747 or k141_720_459_1205

18. Tetradecanoyl-[acyl-carrier protein]:malonyl-[acyl-carrier-protein] C-acyltransferase (decarboxylating), EC 2.3.1.179, 2.3.1.41
   H+ + Myristoyl-ACP + Malonyl-acyl-carrierprotein- -> CO2 + 3-oxohexadecanoyl-acp + ACP  (cytosol)
   Genes: k141_247_1691_747 or k141_720_459_1205 or k141_720_1245_2480

19. 3-oxoacyl-[acyl-carrier-protein] synthase (n-C12:1), EC 2.3.1.179, 2.3.1.41
   H+ + Malonyl-acyl-carrierprotein- + cis-dec-3-enoyl-[acyl-carrier protein] -> CO2 + ACP + 3-oxo-cis-dodec-5-enoyl-[acyl-carrier protein]  (cytosol)
   Genes: k141_720_1245_2480

20. 3-oxoacyl-[acyl-carrier-protein] synthase (n-C14:1), EC 2.3.1.179, 2.3.1.41
   H+ + Malonyl-acyl-carrierprotein- + cis-dodec-5-enoyl-[acyl-carrier protein] -> CO2 + ACP + 3-oxo-cis-myristol-7-eoyl-[acyl-carrier protein]  (cytosol)
   Genes: k141_720_1245_2480

21. 3-oxoacyl-[acyl-carrier-protein] synthase (n-C16:1), EC 2.3.1.179, 2.3.1.41
   H+ + Malonyl-acyl-carrierprotein- + Tetradecenoyl-ACP -> CO2 + ACP + 3-oxo-cis-palm-9-eoyl-[acyl-carrier protein]  (cytosol)
   Genes: k141_720_1245_2480

22. 3-oxoacyl-[acyl-carrier-protein] synthase (n-C18:0), EC 2.3.1.179, 2.3.1.41
   H+ + Malonyl-acyl-carrierprotein- + Palmitoyl-ACP -> CO2 + ACP + 3-Oxooctadecanoyl-[acyl-carrier protein]  (cytosol)
   Genes: k141_720_1245_2480

23. 3-oxoacyl-[acyl-carrier-protein] synthase (n-C18:1), EC 2.3.1.179, 2.3.1.41
   H+ + Malonyl-acyl-carrierprotein- + Hexadecenoyl-ACP -> CO2 + ACP + 3-oxo-cis-vacc-11-enoyl-[acyl-carrier protein]  (cytosol)
   Genes: k141_720_1245_2480

24. b-ketoacyl synthetase (Iso-C14:0), EC 2.3.1.179, 2.3.1.41
   12 H+ + 8 NADPH + 4 Malonyl-acyl-carrierprotein- + Iso-C6:0 ACP -> 4 H2O + 8 NADP + 4 CO2 + 4 ACP + Iso-C14:0 ACP  (cytosol)
   Genes: k141_720_1245_2480

25. b-ketoacyl synthetase (Iso-C15:0), EC 2.3.1.179, 2.3.1.41
   12 H+ + 8 NADPH + 4 Malonyl-acyl-carrierprotein- + Iso-C7:0 ACP -> 4 H2O + 8 NADP + 4 CO2 + 4 ACP + iso-C15:0 ACP  (cytosol)
   Genes: k141_720_1245_2480

26. b-ketoacyl synthetase (C15:0), EC 2.3.1.179, 2.3.1.41
   15 H+ + 10 NADPH + 5 Malonyl-acyl-carrierprotein- + Fatty Acid (n-C5:0 ACP) -> 5 H2O + 10 NADP + 5 CO2 + 5 ACP + pentadecanoyl-ACP (n-C15:0ACP)  (cytosol)
   Genes: k141_720_1245_2480

27. b-ketoacyl synthetase (Iso-C16:0), EC 2.3.1.179, 2.3.1.41
   15 H+ + 10 NADPH + 5 Malonyl-acyl-carrierprotein- + Iso-C6:0 ACP -> 5 H2O + 10 NADP + 5 CO2 + 5 ACP + Iso-C16:0 ACP  (cytosol)
   Genes: k141_720_1245_2480

28. b-ketoacyl synthetase (C17:0), EC 2.3.1.179, 2.3.1.41
   18 H+ + 12 NADPH + 6 Malonyl-acyl-carrierprotein- + Fatty Acid (n-C5:0 ACP) -> 6 H2O + 12 NADP + 6 CO2 + 6 ACP + heptadecanoyl-ACP (n-C17:0ACP)  (cytosol)
   Genes: k141_720_1245_2480

29. MALONYL-ACPDECARBOX-RXN, EC 2.3.1.179, 2.3.1.41
   H+ + Malonyl-acyl-carrierprotein- -> CO2 + Acetyl-ACP  (cytosol)
   Genes: k141_720_1245_2480

30. Acyl-[acyl-carrier-protein]:malonyl-[acyl-carrier-protein] C-acyltransferase (decarboxylating), EC 2.3.1.179, 2.3.1.41
   H+ + Malonyl-acyl-carrierprotein- + Acetyl-ACP -> CO2 + Acetoacetyl-ACP + ACP  (cytosol)
   Genes: k141_247_1691_747 or k141_720_459_1205 or k141_720_1245_2480